Cell wall biosynthesis in Streptococcus pneumoniae NP070
Subsystem of AGORA2 Streptococcus pneumoniae NP070, a genome-scale metabolic model of Streptococcus pneumoniae NP070, version 2.01. It holds 46 reactions and 19 genes.

- N-Acetyl-beta-D-mannosaminyl-1,4-N-acetyl-D- glucosaminyldiphosphoundecaprenol + 45 CDPglycerol ⇌ 45 CMP + 45 H+ + Prenol-45n teichoic acid in the cytosol. CDP-glycerol polyglycerophosphate glycerophosphotransferase, no gene assigned.
- 45 D-alanine + 45 ATP + Prenol-45n teichoic acid → 45 AMP + 45 H2O + 45 Diphosphate + Prenol-45n teichoic acid-alanine substituted in the cytosol. D-alanine-polyphosphoribitol ligase, encoded by unknown gene and SPAR143_RS14000 and SPAR143_RS13995 and SPAR143_RS13990.
- Peptidoglycan polymer (n-1 subunits) + Prenol-45n teichoic acid-alanine substituted ⇌ glycerol teichoic acid (n=45), linked, D-ala substituted + Undecaprenyl phosphate in the cytosol. Teichoic acid D-alanine substituted export, no gene assigned.
- UDP-N-acetyl-alpha-D-glucosamine(2-) + Undecaprenyl phosphate → UMP + Undecaprenyl diphospho N-acetyl-glucosamine in the cytosol. UDP-N-acetylglucosamine:undecaprenylphosphate N-acetylglucosamine -1-phosphate transferase (EC 2.7.8.33), no gene assigned.
- H2O + 30 UDP-N-acetyl-D-galactosamine(2-) + 30 UDPglucose ⇌ minor teichoic acid (acetylgalactosamine glucose phosphate, n=30) + 30 UDP + 30 UMP in the cytosol. Minor teichoic acid synthesis (n=30), no gene assigned.
- UDP-N-acetylmuramoyl-L-alanyl-gamma-D-glutamyl-L-lysyl-D-alanyl-D-alanine + Undecaprenyl phosphate → Undecaprenyl-diphospho-N-acetylmuramoyl-L-alanyl-gamma-D-glutamyl-L-lysyl-D-alanyl-D-alanine + UMP in the cytosol. phospho-N-acetylmuramoyl-pentapeptide-transferase (gamma-glutamate) (EC 2.7.8.13), encoded by SPAR143_RS05085.
- Undecaprenyl-diphospho-N-acetylmuramoyl-L-alanyl-gamma-D-glutamyl-L-lysyl-D-alanyl-D-alanine + UDP-N-acetyl-alpha-D-glucosamine(2-) → H+ + Undecaprenyl-diphospho-N-acetylmuramoyl-(N-acetylglucosamine)-L-alanyl-gamma-D-glutamyl-L-lysyl-D-alanyl-D-alanine + UDP in the cytosol. UDP-N-acetylglucosamine-N-acetylmuramyl-(pentapeptide)pyrophosphoryl-undecaprenol N-acetylglucosamine transferase (EC 2.4.1.227), encoded by SPAR143_RS06700.
- ATP + Ammonium + Undecaprenyl-diphospho-N-acetylmuramoyl-(N-acetylglucosamine)-L-alanyl-gamma-D-glutamyl-L-lysyl-D-alanyl-D-alanine → ADP + H+ + phosphate + Undecaprenyl-diphospho-N-acetylmuramoyl-(N-acetylglucosamine)-L-alanyl-D-isoglutaminyl-L-lysyl-D-alanyl-D-alanine in the cytosol. glutamine synthetase (uaaGgla) (EC 6.3.1.2), encoded by SPAR143_RS05825.
- Undecaprenyl phosphate + UDP-N-acetylmuramoyl-L-alanyl-D-glutamyl-meso-2,6-diaminopimeloyl-D-alanyl-D-alanine → Undecaprenyl-diphospho-N-acetylmuramoyl-L-alanyl-D-glutamyl-meso-2,6-diaminopimeloyl-D-alanyl-D-alanine + UMP in the cytosol. phospho-N-acetylmuramoyl-pentapeptide-transferase (meso-2,6-diaminopimelate) (EC 2.7.8.13), encoded by SPAR143_RS05085.
- UDP-N-acetyl-alpha-D-glucosamine(2-) + Undecaprenyl-diphospho-N-acetylmuramoyl-L-alanyl-D-glutamyl-meso-2,6-diaminopimeloyl-D-alanyl-D-alanine → H+ + Undecaprenyl-diphospho-N-acetylmuramoyl-(N-acetylglucosamine)-L-ala-D-glu-meso-2,6-diaminopimeloyl-D-ala-D-ala + UDP in the cytosol. UDP-N-acetylglucosamine-N-acetylmuramyl-(pentapeptide)pyrophosphoryl-undecaprenol N-acetylglucosamine transferase (EC 2.4.1.227), encoded by SPAR143_RS06700.
- ATP + Ammonium + Undecaprenyl-diphospho-N-acetylmuramoyl-(N-acetylglucosamine)-L-ala-D-glu-meso-2,6-diaminopimeloyl-D-ala-D-ala → ADP + H+ + phosphate + Undecaprenyl-diphospho-N-acetylmuramoyl-(N-acetylglucosamine)-L-alanyl-D-glutaminyl-meso-2,6-diaminopimeloyl-D-alanyl-D-alanine in the cytosol. glutamine synthetase (uaagmda) (EC 6.3.1.2), encoded by SPAR143_RS05825.
- Peptidoglycan polymer (n-1 subunits) + H+ + Undecaprenyl-diphospho-N-acetylmuramoyl-(N-acetylglucosamine)-L-ala-D-glu-meso-2,6-diaminopimeloyl-D-ala-D-ala → Peptidoglycan polymer (n subunits) + CO2 + Undecaprenyl diphosphate in the cytosol. Peptidoglycan subunit synthesis, encoded by SPAR143_RS05240 or SPAR143_RS12910 or SPAR143_RS13605.
- H2O + Undecaprenyl diphosphate → H+ + phosphate + Undecaprenyl phosphate in the cytosol. undecaprenyl-diphosphatase (EC 3.6.1.27), no gene assigned.
- Peptidoglycan polymer (n-1 subunits) + Prenol-45n teichoic acid-glucose substituted ⇌ glycerol teichoic acid (n=45), linked, glucose substituted + Undecaprenyl phosphate in the cytosol. Teichoic acid glucose substituted export, no gene assigned.
- Peptidoglycan polymer (n-1 subunits) + Prenol-45n teichoic acid ⇌ glycerol teichoic acid (n=45), linked, unsubstituted + Undecaprenyl phosphate in the cytosol. Teichoic acid unsubstituted export, no gene assigned.
- Prenol-45n teichoic acid + 45 UDPglucose ⇌ 45 H+ + Prenol-45n teichoic acid-glucose substituted + 45 UDP in the cytosol. Polyglycerol-phosphate alpha-glucosyltransferase, no gene assigned.
- Acetyl-CoA + D-Glucosamine 1-phosphate → N-Acetyl-D-glucosamine 1-phosphate + CoA + H+ in the cytosol. glucosamine-1-phosphate N-acetyltransferase (EC 2.3.1.157), encoded by 760884.3.974_5_4.peg.
- ATP + Ammonium + Undecaprenyl-diphospho-N-acetylmuramoyl-(N-acetylglucosamine)-L-alanyl-D-glutamyl-L-lysyl-D-alanyl-D-alanine → ADP + H+ + phosphate + Undecaprenyl-diphospho-N-acetylmuramoyl-(N-acetylglucosamine)-L-alanyl-D-glutaminyl-L-lysyl-D-alanyl-D-alanine in the cytosol. glutamine synthetase (uaaAgld) (EC 6.3.1.2), encoded by SPAR143_RS05825.
- Glycerol 3-phosphate + fa6coa,Iso-C16:0 CoA Isohexadecanoyl-CoA ⇌ 1-hexadecanoyl-sn-glycerol 3-phosphate + CoA in the cytosol. Hexadecanoyl(palmitoyl)-glycerol-3-phosphate O-acyltransferase, encoded by SPAR143_RS07450 and SPAR143_RS03620.
- 1,2-Diisoheptadecanoyl-sn-glycerol + UDPglucose ⇌ H+ + Monoglucosyl-1,2 diisoheptadecanoylglycerol + UDP in the cytosol. isoheptadecanoyl-UDP-glucosyltransferase (monoglucosyl), no gene assigned.
- Monoglucosyl-1,2 diisoheptadecanoylglycerol + UDPglucose ⇌ Diglucosyl-1,2 diisoheptadecanoylglycerol + H+ + UDP in the cytosol. isoheptadecanoyl-UDP-glucosyltransferase (diglucosyl), no gene assigned.
- 24 CDPglycerol + Diglucosyl-1,2 diisoheptadecanoylglycerol ⇌ 24 CMP + 24 H+ + Isoheptadecanoyllipoteichoic acid (n=24), linked, unsubstituted in the cytosol. isoheptadecanoyl-lipoteichoic acid synthesis (n=24), linked, unsubstituted (EC 2.7.8.12), no gene assigned.
- Isoheptadecanoyllipoteichoic acid (n=24), linked, unsubstituted + 24 UDPglucose ⇌ 24 H+ + Isoheptadecanoyllipoteichoic acid (n=24), linked, glucose substituted + 24 UDP in the cytosol. Isoheptadecanoyl-lipoteichoic acid synthesis n=24 linked glucose substituted, no gene assigned.
- 24 D-alanine + 24 ATP + Isoheptadecanoyllipoteichoic acid (n=24), linked, unsubstituted → 24 AMP + 24 H2O + Isoheptadecanoyllipoteichoic acid (n=24), linked, D-alanine substituted + 24 Diphosphate in the cytosol. Isoheptadecanoyl-lipoteichoic acid synthesis n=24 unlinked D-alanine substituted, no gene assigned.
- Isoheptadecanoyllipoteichoic acid (n=24), linked, unsubstituted + 24 UDP-N-acetyl-alpha-D-glucosamine(2-) ⇌ 24 H+ + Isoheptadecanoyllipoteichoic acid (n=24), linked, N-acetyl-D-glucosamine + 24 UDP in the cytosol. isoheptadecanoyl-lipoteichoic acid synthesis (n=24), linked, N-acetylglucosamine substituted (EC 2.7.8.-), no gene assigned.
- D-Glucosamine 1-phosphate ⇌ D-Glucosamine 6-phosphate in the cytosol. phosphoglucosamine mutase (EC 5.4.2.10), encoded by 760884.3.1485_3.peg.
- Glycerol 3-phosphate + Stearoyl-CoA (n-C18:0CoA) → 1-octadecanoyl-sn-glycerol 3-phosphate + CoA in the cytosol. Stearoyl-glycerol-3-phosphate O-acyltransferase, encoded by SPAR143_RS03620 and SPAR143_RS07450.
- 1,2-Diacyl-sn-glycerol (dioctadecanoyl, n-C18:0) + UDPglucose → H+ + Monoglucosyl-1,2 distearoylglycerol + UDP in the cytosol. Stearoyl-UDP-glucosyltransferase monoglucosyl, no gene assigned.
- Monoglucosyl-1,2 distearoylglycerol + UDPglucose → Diglucosyl-1,2 distearoylglycerol + H+ + UDP in the cytosol. Stearoyl-UDP-glucosyltransferase diglucosyl, no gene assigned.
- 24 CDPglycerol + Diglucosyl-1,2 distearoylglycerol ⇌ 24 CMP + 24 H+ + Stearoyllipoteichoic acid (n=24), linked, unsubstituted in the cytosol. stearoyl-lipoteichoic acid synthesis (n=24), linked, unsubstituted (EC 2.7.8.12), no gene assigned.
- Stearoyllipoteichoic acid (n=24), linked, unsubstituted + 24 UDPglucose ⇌ 24 H+ + Stearoyllipoteichoic acid (n=24), linked, glucose substituted + 24 UDP in the cytosol. Stearoyl-lipoteichoic acsd synthesis n=24 linked glucose substituted, no gene assigned.
- 24 D-alanine + 24 ATP + Stearoyllipoteichoic acid (n=24), linked, unsubstituted → 24 AMP + 24 H2O + 24 Diphosphate + Stearoyllipoteichoic acid (n=24), linked, D-alanine substituted in the cytosol. Stearoyl-lipoteichoic acid synthesis n=24 unlinked D-alanine substituted, no gene assigned.
- Stearoyllipoteichoic acid (n=24), linked, unsubstituted + 24 UDP-N-acetyl-alpha-D-glucosamine(2-) ⇌ 24 H+ + Stearoyllipoteichoic acid (n=24), linked, N-acetyl-D-glucosamine + 24 UDP in the cytosol. stearoyl-lipoteichoic acid synthesis (n=24), linked, N-acetylglucosamine substituted (EC 2.7.8.-), no gene assigned.
- Glycerol 3-phosphate + Tetradecanoyl-CoA (n-C14:0CoA) ⇌ 1-tetradecanoyl-sn-glycerol 3-phosphate + CoA in the cytosol. Tetradecanoyl-CoA(myristoyl)-glycerol-3-phosphate O-acyltransferase, encoded by SPAR143_RS07450 and SPAR143_RS03620.
- dTDP-4-dehydro-6-deoxy-alpha-D-glucose(2-) → dTDP-4-dehydro-6-deoxy-L-mannose(2-) in the cytosol. DTDP-4-Dehydrorhamnose 3, 5-Epimerase (EC 5.1.3.13), encoded by SPAR143_RS05195.
- 24 CDPglycerol + Diglucosyl-1,2 dianteisoheptadecanoylglycerol ⇌ Anteisoheptadecanoyllipoteichoic acid (n=24), linked, unsubstituted + 24 CMP + 24 H+ in the cytosol. anteisoheptadecanoyl-lipoteichoic acid synthesis (n=24), linked, unsubstituted (EC 2.7.8.12), no gene assigned.
- Anteisoheptadecanoyllipoteichoic acid (n=24), linked, unsubstituted + 24 UDPglucose ⇌ Anteisoheptadecanoyllipoteichoic acid (n=24), linked, glucose substituted + 24 H+ + 24 UDP in the cytosol. Anteisoheptadecanoyl-lipoteichoic acid synthesis n=24 linked glucose substituted, no gene assigned.
- Anteisoheptadecanoyllipoteichoic acid (n=24), linked, unsubstituted + 24 D-alanine + 24 ATP → Anteisoheptadecanoyllipoteichoic acid (n=24), linked, D-alanine substituted + 24 AMP + 24 H2O + 24 Diphosphate in the cytosol. Anteisoheptadecanoyl-lipoteichoic acid synthesis n=24 unlinked D-alanine substituted, no gene assigned.
- Anteisoheptadecanoyllipoteichoic acid (n=24), linked, unsubstituted + 24 UDP-N-acetyl-alpha-D-glucosamine(2-) ⇌ Anteisoheptadecanoyllipoteichoic acid (n=24), linked, N-acetyl-D-glucosamine + 24 H+ + 24 UDP in the cytosol. anteisoheptadecanoyl-lipoteichoic acid synthesis (n=24), linked, N-acetylglucosamine substituted (EC 2.7.8.-), no gene assigned.
- H+ + NADPH + UDP-N-acetyl-3-O-(1-carboxyvinyl)-D-glucosamine → NADP+ + UDP-N-acetylmuramate in the cytosol. UDP-N-acetylenolpyruvoylglucosamine reductase (EC 1.1.1.158), encoded by SPAR143_RS09770.
- L-alanine + ATP + UDP-N-acetylmuramate → ADP + H+ + phosphate + UDP-N-acetylmuramoyl-L-alanine in the cytosol. UDP-N-acetylmuramoyl-L-alanine synthetase (EC 6.3.2.8), encoded by SPAR143_RS10315.
- ATP + D-Glutamate + UDP-N-acetylmuramoyl-L-alanine → ADP + H+ + phosphate + UDP-N-acetylmuramoyl-L-alanyl-D-glutamate in the cytosol. UDP-N-acetylmuramoyl-L-alanyl-D-glutamate synthetase (EC 6.3.2.9), encoded by SPAR143_RS06695.
- meso-2,6-Diaminoheptanedioate + ATP + UDP-N-acetylmuramoyl-L-alanyl-D-glutamate → ADP + H+ + phosphate + UDP-N-acetylmuramoyl-L-alanyl-D-gamma-glutamyl-meso-2,6-diaminopimelate in the cytosol. UDP-N-acetylmuramoyl-L-alanyl-D-glutamyl-meso-2,6-diaminopimelate synthetase (EC 6.3.2.13), no gene assigned.
- D-Alanyl-D-alanine + ATP + UDP-N-acetylmuramoyl-L-alanyl-D-gamma-glutamyl-meso-2,6-diaminopimelate → ADP + H+ + phosphate + UDP-N-acetylmuramoyl-L-alanyl-D-glutamyl-meso-2,6-diaminopimeloyl-D-alanyl-D-alanine in the cytosol. UDP-N-acetylmuramoyl-L-alanyl-D-glutamyl-meso-2,6-diaminopimeloyl-D-alanyl-D-alanine synthetase (EC 6.3.2.15), no gene assigned.
- Farnesyl diphosphate + 8 Isopentenyl diphosphate → 8 Diphosphate + Undecaprenyl diphosphate in the cytosol. Undecaprenyl diphosphate synthase (EC 2.5.1.31), encoded by SPAR143_RS04750.
- 2-Octaprenyl-6-methoxy-1,4-benzoquinone + S-Adenosyl-L-methionine → 2-Octaprenyl-3-methyl-6-methoxy-1,4-benzoquinone + S-Adenosyl-L-homocysteine + H+ in the cytosol. URFGTT (EC 2.1.1.-), encoded by 760884.3.1536_13.peg.